One subsystem of lane122s000602_bin.1.o (franciscozorrilla/soil_auxo), a genome-scale metabolic model of an organism or community that the file does not name: 3 reactions and 3 genes.
The model file names no subsystems; reactions are grouped by the subsystem or pathway that their identifiers have in BiGG, VMH, KEGG or MetaCyc, so a group may be only a fragment of its pathway.

- ATP + Coenzyme A + Hexadecanoate (n-C16:0) -> AMP + Palmitoyl-CoA (n-C16:0CoA) + Diphosphate in the cytosol. Fatty acid  CoA ligase  hexadecanoate (EC 6.2.1.3), encoded by k141_259926_flag_1_multi_7_2568_len_23155_6 or k141_457487_flag_0_multi_8_7005_len_36520_37 or k141_67196_flag_0_multi_7_7890_len_17523_2.
- ATP + Coenzyme A + Hexadecenoate (n-C16:1) -> AMP + Hexadecenoyl-CoA (n-C16:1CoA) + Diphosphate in the cytosol. Fatty acid  CoA ligase  hexadecenoate, encoded by k141_259926_flag_1_multi_7_2568_len_23155_6 or k141_457487_flag_0_multi_8_7005_len_36520_37 or k141_67196_flag_0_multi_7_7890_len_17523_2.
- ATP + Coenzyme A + Octadecenoate (n-C18:1) -> AMP + Octadecenoyl-CoA (n-C18:1CoA) + Diphosphate in the cytosol. Fatty acid  CoA ligase  octadecenoate, encoded by k141_259926_flag_1_multi_7_2568_len_23155_6 or k141_457487_flag_0_multi_8_7005_len_36520_37 or k141_67196_flag_0_multi_7_7890_len_17523_2.

Subsystem: Fatty acid activation